One subsystem of Path2Models BMID000000142213, a genome-scale metabolic model of Natrinema pellirubrum (strain DSM 15624 / JCM 10476 / NCIMB 786): 2 reactions and 1 gene.
The model assigns no subsystems; reactions are grouped by the KEGG pathway of their KEGG reaction, so a group may be only a fragment of its pathway. Arrows are two-way because the pipeline did not curate directions.

1. UDP-N-acetylmuramate:NADP+ oxidoreductase, EC 1.1.1.158
   H(+) + NADH(2-) + UDP-N-acetyl-3-O-(1-carboxylatovinyl)-alpha-D-glucosamine ⇌ UDP-N-acetyl-alpha-D-muramate + NAD(+)  (intracellular)
   Genes: NATPE_RS21580

2. UDP-N-acetylmuramate:NADP+ oxidoreductase, EC 1.1.1.158
   H(+) + UDP-N-acetyl-3-O-(1-carboxylatovinyl)-alpha-D-glucosamine + NADPH ⇌ NADP(+) + UDP-N-acetyl-alpha-D-muramate  (intracellular)
   Genes: NATPE_RS21580

Subsystem: Peptidoglycan biosynthesis